A KEGG organism pathway
Organism: Serratia bockelmannii K-L0007
Genes are placed on KEGG's reference pathway by orthology. The organism may not use every step.
Only part of this genome's gene assignments is listed here.

Reactions:
Acetaldehyde => Acetyl-CoA. Acetaldehyde + CoA + NAD+ <=> Acetyl-CoA + NADH + H+ (R00228, EC 1.2.1.10). Catalysed by acetaldehyde dehydrogenase / alcohol dehydrogenase: adhE (ACSJLU_002683).
4-Hydroxyphenylacetate => 3,4-Dihydroxyphenylacetate. 4-Hydroxyphenylacetate + Oxygen + NADH + H+ <=> 3,4-Dihydroxyphenylacetate + NAD+ + H2O (R02698, EC 1.14.14.9). Catalysed by flavin reductase (NADH): hpaC (ACSJLU_000585).
1-Hydroxymethylnaphthalene => 1-Naphthaldehyde. 1-Hydroxymethylnaphthalene + NAD+ <=> 1-Naphthaldehyde + NADH + H+ (R06917, EC 1.1.1.1). Catalysed by acetaldehyde dehydrogenase / alcohol dehydrogenase: adhE.
(2-Naphthyl)methanol => 2-Naphthaldehyde. (2-Naphthyl)methanol + NAD+ <=> 2-Naphthaldehyde + NADH + H+ (R06927, EC 1.1.1.1). Catalysed by acetaldehyde dehydrogenase / alcohol dehydrogenase: adhE.

This pathway is Degradation of aromatic compounds - Serratia bockelmannii K-L0007.
KEGG pathway sboc01220
Class: Pathway map

Microorganisms are known to be capable of degrading diverse chemical substances including man-made chemicals in the environment that are mostly aromatic compounds. This diagram illustrates combination patterns of reaction modules for biodegradation of aromatic compounds, consisting of three main types of ring dihydroxylation modules, followed by meta- or ortho-cleavage modules, together with an optional preprocessing module for converting methyl group to carboxyl group on the aromatic ring.
